# Fatty acid biosynthesis - Agarivorans sp. Z349TD_7
KEGG pathway agaz00061
Organism: Agarivorans sp. Z349TD_7 (Prokaryotes > Bacteria > other Gammaproteobacteria > Agarivorans)
Genes are placed on KEGG's reference pathway by orthology. The organism may not use every step.
Only part of this genome's gene assignments is listed here.
Class: Metabolism > Lipid metabolism

## Reactions
- Acetyl-[acyl-carrier protein] + Malonyl-[acyl-carrier protein] => Acetoacetyl-[acp]. Acetyl-[acyl-carrier protein] + Malonyl-[acyl-carrier protein] <=> Acetoacetyl-[acp] + CO2 + Acyl-carrier protein (R04355, EC 2.3.1.41). Catalysed by 3-oxoacyl-[acyl-carrier-protein] synthase I: fabB (ACRRSZ_20910).
- But-2-enoyl-[acyl-carrier protein] <=> Butyryl-[acp]. Butyryl-[acp] + NAD+ <=> But-2-enoyl-[acyl-carrier protein] + NADH + H+ (R04429, EC 1.3.1.9). Catalysed by enoyl-[acyl-carrier protein] reductase / trans-2-enoyl-CoA reductase (NAD+): fabV (ACRRSZ_20770).
- Butyryl-[acp] + Malonyl-[acyl-carrier protein] => 3-Oxohexanoyl-[acp]. Butyryl-[acp] + Malonyl-[acyl-carrier protein] <=> 3-Oxohexanoyl-[acp] + CO2 + Acyl-carrier protein (R04952, EC 2.3.1.41). Catalysed by 3-oxoacyl-[acyl-carrier-protein] synthase I: fabB.
- trans-Hex-2-enoyl-[acp] <=> Hexanoyl-[acp]. Hexanoyl-[acp] + NAD+ <=> trans-Hex-2-enoyl-[acp] + NADH + H+ (R04955, EC 1.3.1.9). Catalysed by enoyl-[acyl-carrier protein] reductase / trans-2-enoyl-CoA reductase (NAD+): fabV.
- Hexanoyl-[acp] + Malonyl-[acyl-carrier protein] => 3-Oxooctanoyl-[acp]. Hexanoyl-[acp] + Malonyl-[acyl-carrier protein] <=> 3-Oxooctanoyl-[acp] + CO2 + Acyl-carrier protein (R04957, EC 2.3.1.41). Catalysed by 3-oxoacyl-[acyl-carrier-protein] synthase I: fabB.
- trans-Oct-2-enoyl-[acp] <=> Octanoyl-[acp]. Octanoyl-[acp] + NAD+ <=> trans-Oct-2-enoyl-[acp] + NADH + H+ (R04958, EC 1.3.1.9). Catalysed by enoyl-[acyl-carrier protein] reductase / trans-2-enoyl-CoA reductase (NAD+): fabV.
- Octanoyl-[acp] + Malonyl-[acyl-carrier protein] => 3-Oxodecanoyl-[acp]. Octanoyl-[acp] + Malonyl-[acyl-carrier protein] <=> 3-Oxodecanoyl-[acp] + CO2 + Acyl-carrier protein (R04960, EC 2.3.1.41). Catalysed by 3-oxoacyl-[acyl-carrier-protein] synthase I: fabB.
- trans-Dec-2-enoyl-[acp] <=> Decanoyl-[acp]. Decanoyl-[acp] + NAD+ <=> trans-Dec-2-enoyl-[acp] + NADH + H+ (R04961, EC 1.3.1.9). Catalysed by enoyl-[acyl-carrier protein] reductase / trans-2-enoyl-CoA reductase (NAD+): fabV.
- Decanoyl-[acp] + Malonyl-[acyl-carrier protein] => 3-Oxododecanoyl-[acp]. Decanoyl-[acp] + Malonyl-[acyl-carrier protein] <=> 3-Oxododecanoyl-[acp] + CO2 + Acyl-carrier protein (R04963, EC 2.3.1.41). Catalysed by 3-oxoacyl-[acyl-carrier-protein] synthase I: fabB.
- trans-Dodec-2-enoyl-[acp] <=> Dodecanoyl-[acyl-carrier protein]. Dodecanoyl-[acyl-carrier protein] + NAD+ <=> trans-Dodec-2-enoyl-[acp] + NADH + H+ (R04724, EC 1.3.1.9). Catalysed by enoyl-[acyl-carrier protein] reductase / trans-2-enoyl-CoA reductase (NAD+): fabV.
- Dodecanoyl-[acyl-carrier protein] + Malonyl-[acyl-carrier protein] => 3-Oxotetradecanoyl-[acp]. Dodecanoyl-[acyl-carrier protein] + Malonyl-[acyl-carrier protein] <=> 3-Oxotetradecanoyl-[acp] + CO2 + Acyl-carrier protein (R04726, EC 2.3.1.41). Catalysed by 3-oxoacyl-[acyl-carrier-protein] synthase I: fabB.
- trans-Tetradec-2-enoyl-[acp] <=> Tetradecanoyl-[acp]. Tetradecanoyl-[acp] + NAD+ <=> trans-Tetradec-2-enoyl-[acp] + NADH + H+ (R04966, EC 1.3.1.9). Catalysed by enoyl-[acyl-carrier protein] reductase / trans-2-enoyl-CoA reductase (NAD+): fabV.
- Tetradecanoyl-[acp] + Malonyl-[acyl-carrier protein] => 3-Oxohexadecanoyl-[acp]. Tetradecanoyl-[acp] + Malonyl-[acyl-carrier protein] <=> 3-Oxohexadecanoyl-[acp] + CO2 + Acyl-carrier protein (R04968, EC 2.3.1.41). Catalysed by 3-oxoacyl-[acyl-carrier-protein] synthase I: fabB.
- trans-Hexadec-2-enoyl-[acp] <=> Hexadecanoyl-[acp]. Hexadecanoyl-[acp] + NAD+ <=> trans-Hexadec-2-enoyl-[acp] + NADH + H+ (R04969, EC 1.3.1.9). Catalysed by enoyl-[acyl-carrier protein] reductase / trans-2-enoyl-CoA reductase (NAD+): fabV.
- Acetyl-CoA <=> Malonyl-CoA. ATP + Acetyl-CoA + HCO3- <=> ADP + Orthophosphate + Malonyl-CoA (R00742, EC 6.4.1.2). Catalysed by acetyl-CoA carboxylase, biotin carboxylase subunit: accC (ACRRSZ_10610); acetyl-CoA carboxylase carboxyl transferase subunit beta: accD (ACRRSZ_20385).
- Acyl-[acyl-carrier protein] + Malonyl-[acyl-carrier protein] => 3-Oxoacyl-[acyl-carrier protein]. Acyl-[acyl-carrier protein] + Malonyl-[acyl-carrier protein] <=> 3-Oxoacyl-[acyl-carrier protein] + CO2 + Acyl-carrier protein (R02768, EC 2.3.1.41). Catalysed by 3-oxoacyl-[acyl-carrier-protein] synthase I: fabB.
- trans-2,3-Dehydroacyl-[acyl-carrier protein] <=> Acyl-[acyl-carrier protein]. Acyl-[acyl-carrier protein] + NAD+ <=> trans-2,3-Dehydroacyl-[acyl-carrier protein] + NADH + H+ (R01403, EC 1.3.1.9). Catalysed by enoyl-[acyl-carrier protein] reductase / trans-2-enoyl-CoA reductase (NAD+): fabV.
- Hexadecanoyl-[acp] + Malonyl-[acyl-carrier protein] => 3-Oxostearoyl-[acp]. Hexadecanoyl-[acp] + Malonyl-[acyl-carrier protein] <=> 3-Oxostearoyl-[acp] + Acyl-carrier protein + CO2 (R07762, EC 2.3.1.41). Catalysed by 3-oxoacyl-[acyl-carrier-protein] synthase I: fabB.
